Fatty Acid Degradation in Mycolicibacterium neoaurum
Subsystem of 1795.26 (emmamglass/ProbioticsAndWomensHealth), a genome-scale metabolic model of Mycolicibacterium neoaurum. It holds 10 reactions and 117 genes.
The model file names no subsystems; reactions are grouped by the subsystem or pathway that their identifiers have in BiGG, VMH, KEGG or MetaCyc, so a group may be only a fragment of its pathway.
Gene identifiers with a prefix, such as myn:MyAD_15385, appear to be sequence matches in KEGG and can belong to other species.

- 2 Acetyl-CoA <=> CoA + Acetoacetyl-CoA in the cytosol. Acetyl-Coa C-Acyltransferase, Putative / 3-Ketoacyl-Coa Thiolase, Putative (EC 2.3.1.9), encoded by myn:MyAD_15385 or ase:ACPL_5738 or myn:MyAD_16175 or myn:MyAD_09910 or diz:CT688_04790 or loki:Lokiarch_21030 or asd:AS9A_0436 or myn:MyAD_22450 or sjp:SJA_C1-02090 or myn:MyAD_22855 or mmal:CKJ54_12890 or myv:G155_01955 or myn:MyAD_21170 or barc:AOA65_0022 or reh:H16_A2148 or myn:MyAD_24135 or myn:MyAD_23725 or noo:FE634_01030 or myn:MyAD_16045 or myn:MyAD_16185 or myn:MyAD_24045 or myn:MyAD_02955 or myn:MyAD_22070 or myn:MyAD_19715.
- NAD + (S)-3-Hydroxybutyryl-CoA <=> NADH + H+ + Acetoacetyl-CoA in the cytosol. Long-Chain-3-Hydroxyacyl-Coa Dehydrogenase (EC 1.1.1.211, 1.1.1.35), encoded by myn:MyAD_22850 or cbw:RR42_s3042.
- FAD + Butyryl-CoA <=> FADH2 + Crotonyl-CoA in the cytosol. Butanoyl-CoA:oxygen 2-oxidoreductase (EC 1.3.3.6, 1.3.8.1, 1.3.99.-), encoded by ctc:CTC_01387 or psey:GU243_03785 or psee:FRP1_20730 or myn:MyAD_12265 or rpa:RPA1708 or myn:MyAD_04855 or sand:H3309_14440 or roa:Pd630_LPD07100 or dku:Desku_1229 or myn:MyAD_21995 or sje:AAV35_002160 or rha:RHA1_ro10306 or reh:H16_B0752 or myn:MyAD_09405 or cthm:CFE_1422 or myn:MyAD_19515 or reh:H16_B0721 or bmb:BruAb1_1314 or rca:Rcas_1889 or fre:Franean1_4497 or myn:MyAD_14675 or boz:DBV39_08730 or pseh:XF36_10175 or rpa:RPA1709 or myn:MyAD_01735 or gps:C427_1949 or brs:S23_58980 or myv:G155_01865 or god:GKZ92_20455 or eke:EK0264_09235 or pseq:AD006_28220 or myn:MyAD_18265 or cdo:CDOO_09020 or myn:MyAD_09345 or myn:MyAD_02830 or rpa:RPA1710 or myn:MyAD_15775 or rpc:RPC_2197 or rpt:Rpal_1908.
- Crotonyl-CoA + H2O <=> (S)-3-Hydroxybutyryl-CoA in the cytosol. Probable Enoyl-Coa Hydratase/Isomerase (EC 4.2.1.-, 4.2.1.17, 4.2.1.55), encoded by pseq:AD006_31815 or myn:MyAD_06365 or myn:MyAD_11340 or myn:MyAD_19315 or myn:MyAD_00230 or myn:MyAD_21195 or myn:MyAD_10210 or bpar:BN117_0622 or myn:MyAD_22850 or god:GKZ92_20450 or myn:MyAD_22515 or myn:MyAD_06075 or mgo:AFA91_28210 or myn:MyAD_23665 or myn:MyAD_20760 or myn:MyAD_06355 or paut:Pdca_66850 or myn:MyAD_07930 or myn:MyAD_24075 or sdf:ACG33_12435 or mne:D174_13415 or myn:MyAD_21190 or myn:MyAD_22015 or mye:AB431_01850 or dex:HWD60_13890 or mnv:MNVI_10300.
- (S)-3-Hydroxybutyryl-CoA <=> (R)-3-Hydroxybutanoyl-CoA in the cytosol. (S)-3-Hydroxybutanoyl-CoA 3-epimerase (EC 5.1.2.3), encoded by myn:MyAD_22850.
- FADH2 + (2E)-Dodecenoyl-CoA => Lauroyl-CoA + FAD in the cytosol. Lauroyl-CoA:(acceptor) 2,3-oxidoreductase (EC 1.3.3.6, 1.3.99.-, 1.3.99.13), encoded by psey:GU243_03785 or psee:FRP1_20730 or myn:MyAD_12265 or rpa:RPA1708 or myn:MyAD_04855 or sand:H3309_14440 or roa:Pd630_LPD07100 or myn:MyAD_21995 or rha:RHA1_ro10306 or myn:MyAD_09405 or myn:MyAD_19515 or reh:H16_B0721 or rca:Rcas_1889 or fre:Franean1_4497 or myn:MyAD_14675 or boz:DBV39_08730 or pseh:XF36_10175 or rpa:RPA1709 or myn:MyAD_01735 or brs:S23_58980 or myv:G155_01865 or god:GKZ92_20455 or eke:EK0264_09235 or pseq:AD006_28220 or myn:MyAD_18265 or cdo:CDOO_09020 or myn:MyAD_09345 or myn:MyAD_02830 or rpa:RPA1710 or myn:MyAD_15775 or rpc:RPC_2197 or rpt:Rpal_1908.
- FADH2 + (2E)-Octenoyl-CoA => Octanoyl-CoA + FAD in the cytosol. Octanoyl-CoA:oxygen 2-oxidoreductase (EC 1.3.3.6, 1.3.99.-, 1.3.99.13), encoded by psey:GU243_03785 or psee:FRP1_20730 or myn:MyAD_12265 or rpa:RPA1708 or myn:MyAD_04855 or sand:H3309_14440 or roa:Pd630_LPD07100 or myn:MyAD_21995 or rha:RHA1_ro10306 or myn:MyAD_09405 or myn:MyAD_19515 or reh:H16_B0721 or rca:Rcas_1889 or fre:Franean1_4497 or myn:MyAD_14675 or boz:DBV39_08730 or pseh:XF36_10175 or rpa:RPA1709 or myn:MyAD_01735 or brs:S23_58980 or myv:G155_01865 or god:GKZ92_20455 or eke:EK0264_09235 or pseq:AD006_28220 or myn:MyAD_18265 or cdo:CDOO_09020 or myn:MyAD_09345 or myn:MyAD_02830 or rpa:RPA1710 or myn:MyAD_15775 or rpc:RPC_2197 or rpt:Rpal_1908.
- FADH2 + (2E)-Decenoyl-CoA => Decanoyl-CoA + FAD in the cytosol. Decanoyl-CoA:(acceptor) 2,3-oxidoreductase (EC 1.3.3.6, 1.3.99.-, 1.3.99.13), encoded by psey:GU243_03785 or psee:FRP1_20730 or myn:MyAD_12265 or rpa:RPA1708 or myn:MyAD_04855 or sand:H3309_14440 or roa:Pd630_LPD07100 or myn:MyAD_21995 or rha:RHA1_ro10306 or myn:MyAD_09405 or myn:MyAD_19515 or reh:H16_B0721 or rca:Rcas_1889 or fre:Franean1_4497 or myn:MyAD_14675 or boz:DBV39_08730 or pseh:XF36_10175 or rpa:RPA1709 or myn:MyAD_01735 or brs:S23_58980 or myv:G155_01865 or god:GKZ92_20455 or eke:EK0264_09235 or pseq:AD006_28220 or myn:MyAD_18265 or cdo:CDOO_09020 or myn:MyAD_09345 or myn:MyAD_02830 or rpa:RPA1710 or myn:MyAD_15775 or rpc:RPC_2197 or rpt:Rpal_1908.
- 1-Alcohol + NAD <=> NADH + H+ + RCHO in the cytosol. primary_alcohol:NAD+ oxidoreductase (EC 1.1.1.1, 1.1.1.71), encoded by laj:A0128_04240 or mthn:4412656_03991 or myn:MyAD_25055 or myn:MyAD_23420 or hya:HY04AAS1_1631 or gfl:GRFL_0151 or pca:Pcar_2506 or bts:Btus_1061 or rmn:TK49_01555 or bxe:Bxe_B2518 or mft:XA26_02520 or msm:MSMEG_0127 or rop:ROP_33600 or myn:MyAD_01480 or msm:MSMEG_6616 or mtua:CSH63_14830.
- H2O + NAD + RCHO <=> Fatty acid + NADH + 2 H+ in the cytosol. Aldehyde:NAD+ oxidoreductase (EC 1.2.1.3, 1.2.1.5), encoded by myn:MyAD_02855 or mmi:MMAR_2875 or nge:Natgr_2311 or myn:MyAD_23385 or myn:MyAD_16075 or myn:MyAD_07990 or myn:MyAD_15390 or myn:MyAD_01765 or myn:MyAD_04755 or gpo:GPOL_c02580 or rop:ROP_pROB01-04030.

Genes: pseq:AD006_31815, myn:MyAD_06365, myn:MyAD_11340, myn:MyAD_19315, myn:MyAD_00230, myn:MyAD_21195, myn:MyAD_10210, bpar:BN117_0622, myn:MyAD_22850, god:GKZ92_20450, myn:MyAD_22515, myn:MyAD_06075, mgo:AFA91_28210, myn:MyAD_23665, myn:MyAD_20760, myn:MyAD_06355, paut:Pdca_66850, myn:MyAD_07930, myn:MyAD_24075, sdf:ACG33_12435, mne:D174_13415, myn:MyAD_21190, myn:MyAD_22015, mye:AB431_01850, dex:HWD60_13890, mnv:MNVI_10300, myn:MyAD_15385, ase:ACPL_5738, myn:MyAD_16175, myn:MyAD_09910, diz:CT688_04790, loki:Lokiarch_21030, asd:AS9A_0436, myn:MyAD_22450, sjp:SJA_C1-02090, myn:MyAD_22855, mmal:CKJ54_12890, myv:G155_01955, myn:MyAD_21170, barc:AOA65_0022, reh:H16_A2148, myn:MyAD_24135, myn:MyAD_23725, noo:FE634_01030, myn:MyAD_16045, myn:MyAD_16185, myn:MyAD_24045, myn:MyAD_02955, myn:MyAD_22070, myn:MyAD_19715, ctc:CTC_01387, psey:GU243_03785, psee:FRP1_20730, myn:MyAD_12265, rpa:RPA1708, myn:MyAD_04855, sand:H3309_14440, roa:Pd630_LPD07100, dku:Desku_1229, myn:MyAD_21995, sje:AAV35_002160, rha:RHA1_ro10306, reh:H16_B0752, myn:MyAD_09405, cthm:CFE_1422, myn:MyAD_19515, reh:H16_B0721, bmb:BruAb1_1314, rca:Rcas_1889, fre:Franean1_4497, myn:MyAD_14675, boz:DBV39_08730, pseh:XF36_10175, rpa:RPA1709, myn:MyAD_01735, gps:C427_1949, brs:S23_58980, myv:G155_01865, god:GKZ92_20455, eke:EK0264_09235, pseq:AD006_28220, myn:MyAD_18265, cdo:CDOO_09020, myn:MyAD_09345, myn:MyAD_02830, rpa:RPA1710, myn:MyAD_15775, rpc:RPC_2197, rpt:Rpal_1908, myn:MyAD_02855, mmi:MMAR_2875, nge:Natgr_2311, myn:MyAD_23385, myn:MyAD_16075, myn:MyAD_07990, myn:MyAD_15390, myn:MyAD_01765, myn:MyAD_04755, gpo:GPOL_c02580, rop:ROP_pROB01-04030, laj:A0128_04240, mthn:4412656_03991, myn:MyAD_25055, myn:MyAD_23420, hya:HY04AAS1_1631, gfl:GRFL_0151, pca:Pcar_2506, bts:Btus_1061, rmn:TK49_01555, bxe:Bxe_B2518, mft:XA26_02520, msm:MSMEG_0127, rop:ROP_33600, myn:MyAD_01480, msm:MSMEG_6616, mtua:CSH63_14830, cbw:RR42_s3042